# Cardiolipin Biosynthesis CL(16:0/i-17:0/i-17:0/i-22:0) (SMP0639698)

Organism: Rattus norvegicus
Category: Metabolite Pathway / Metabolic
Propagated by homology from SMP0208850

## Summary
Cardiolipin (CL) is an important component of the inner mitochondrial membrane where it constitutes about 20% of the total lipid composition. It is essential for the optimal function of numerous enzymes that are involved in mitochondrial energy metabolism (Wikipedia). Cardiolipin biosynthesis occurs mainly in the mitochondria, but there also exists an alternative synthesis route for CDP-diacylglycerol that takes place in the endoplasmic reticulum. This second route may supplement this pathway. All membrane-localized enzymes are coloured dark green in the image. First, dihydroxyacetone phosphate (or glycerone phosphate) from glycolysis is used by the cytosolic enzyme glycerol-3-phosphate dehydrogenase [NAD(+)] to synthesize sn-glycerol 3-phosphate. Second, the mitochondrial outer membrane enzyme glycerol-3-phosphate acyltransferase esterifies an acyl-group to the sn-1 position of sn-glycerol 3-phosphate to form 1-acyl-sn-glycerol 3-phosphate (lysophosphatidic acid or LPA). Third, the enzyme 1-acyl-sn-glycerol-3-phosphate acyltransferase converts LPA into phosphatidic acid (PA or 1,2-diacyl-sn-glycerol 3-phosphate) by esterifying an acyl-group to the sn-2 position of the glycerol backbone. PA is then transferred to the inner mitochondrial membrane to continue cardiolipin synthesis. Fourth, magnesium-dependent phosphatidate cytidylyltransferase catalyzes the conversion of PA into CDP-diacylglycerol. Fifth, CDP-diacylglycerol--glycerol-3-phosphate 3-phosphatidyltransferase synthesizes phosphatidylglycerophosphate (PGP). Sixth, phosphatidylglycerophosphatase and protein-tyrosine phosphatase dephosphorylates PGP to form phosphatidylglycerol (PG). Last, cardiolipin synthase catalyzes the synthesis of cardiolipin by transferring a phosphatidyl group from a second CDP-diacylglycerol to PG. It requires a divalent metal cation cofactor.

## References
PMID 15057822, PMID 22673903, PMID 15489334, PMID 15632090